# Carbapenem biosynthesis - Leptolyngbya sp. IPPAS B-1204
KEGG pathway lepi00332
Organism: Leptolyngbya sp. IPPAS B-1204 (Prokaryotes > Bacteria > Cyanobacteriota > Leptolyngbya)
Derived from the reference map by orthology, which does not show that the pathway is active here.
Only part of this genome's gene assignments is listed here.
Class: Metabolism > Biosynthesis of other secondary metabolites

Carbapenems are broad-spectrum beta-lactam antibiotics, which are often considered as the antibiotics of last resort. A naturally occurring carbapenem, thienamycin, was first discovered in Streptomyces cattleya. This diagram shows how a simple carbapenem, carbapenem-3-carboxylate, is synthesized from malonyl-CoA and pyrroline-5-carboxylate. For structurally complex carbapenems, such as thienamycin, olivanic acid, epi-thienamycin and carbapenems of the OA-6129 group, uncertainty remains about the mechanism and timing for the inversion of the C-5 carbapenam bridgehead, the desaturation of the C-2/C-3 bond and the attachment of the C-2 and C-6 side chains.

Reactions
* L-Glutamate => L-Glutamyl 5-phosphate. ATP + L-Glutamate <=> ADP + L-Glutamyl 5-phosphate (R00239, EC 2.7.2.11). Catalysed by glutamate 5-kinase: proB (EDM05_033430).
* OA-6129 A => OA-6129 B2. OA-6129 A + 2-Oxoglutarate + Oxygen <=> OA-6129 B2 + Succinate + CO2 (R10735, EC 1.14.20.-). Catalysed by 2-oxoglutarate-dependent dioxygenase: EDM05_038085.
* 8-Dehydroxythienamycin => Thienamycin. 8-Dehydroxythienamycin + 2-Oxoglutarate + Oxygen <=> Thienamycin + Succinate + CO2 (R13553, EC 1.14.20.-). Catalysed by 2-oxoglutarate-dependent dioxygenase: EDM05_038085.
